Miscellaneous in Escherichia coli KTE216
Subsystem of AGORA2 Escherichia coli KTE216, a genome-scale metabolic model of Escherichia coli KTE216, version 2.01. It holds 17 reactions and 31 genes.

reaction | equation | compartment | EC | gene rule | PMID
AAPAT: ADP:alpha-D-aldose-1-phosphate adenylyltransferase | ADP + beta-L-Aldose 1-phosphate <=> ADP-aldose + hydrogenphosphate | cytosol | - | WP_001090370.1 | -
AMDH: Amide hydrolase | Amide + Water <=> R total + Ammonium | cytosol | - | WP_001296627.1 or A177_RS20870 | -
CSDPGS: cyclic 2,3-diphosphoglycerate synthase | 2,3-bisphosphonato-D-glycerate(5-) + ATP + proton <=> ADP + Cyclic 2,3-bisphospho-D-glycerate + hydrogenphosphate | cytosol | - | WP_001219237.1 or A177_RS03150 | -
GLYALDPP: D-Glyceraldehyde 3-phosphate phosphatase | L-arginine + Glyceraldehyde 3-phosphate <=> proton + L-N2-(2-Carboxyethyl)arginine + hydrogenphosphate | cytosol | - | WP_000357259.1 or A177_RS00405 | -
H2CO3D: Carboxylic Acid Dissociation | Carbon dioxide + Water <=> proton + Bicarbonate | cytosol | 4.2.1.1 | A177_RS16725 or WP_000651599.1 | -
HMR_9492: Peptidylproline Cis-Trans-Isomerase | Peptidylproline-(Omega=0) <=> Peptidylproline-(Omega=180) | cytosol | 5.2.1.8 | WP_000861334.1 | -
HMR_9520: S-Adenosyl-L-Methionine:tRNA Guanine N7-Methyltransferase; | tRNA-Containing-N7-Methylguanine + S-Adenosyl-L-homocysteine + proton <=> tRNA-Guanine + S-Adenosyl-L-methionine | cytosol | 2.1.1.33 | WP_000643690.1 | -
HMR_9549: S-Adenosyl-L-Methionine:2- (3-Carboxy-3-Aminopropyl)-L-Histidine Methyltransferase | Peptide-2-[3-Carboxy-3-(Methylammonio)Propyl]-L-Histidine + S-Adenosyl-L-homocysteine + proton <=> Peptide-2-(3-Carboxy-3-Aminopropyl)-L-Histidine + S-Adenosyl-L-methionine | cytosol | 2.1.1.98 | WP_000068706.1 | -
HMR_9522: Aminoacyl-tRNA Aminoacylhydrolase | N-Substituted-Aminoacyl-tRNA + Water => N-Substituted-Amino-Acid + tRNA | cytosol | 3.1.1.29 | A177_RS21655 | -
OHNADOR: alcohol:NAD+ oxidoreductase | 2-Hydroxymethylnaphthalene + Nicotinamide adenine dinucleotide <=> 2-Naphthaldehyde + proton + Nicotinamide adenine dinucleotide - reduced | cytosol | - | A177_RS14330 or WP_000645210.1 or A177_RS22825 or WP_001058819.1 or A177_RS18220 or A177_RS09600 or A177_RS15895 or WP_000234742.1 or A177_RS10415 or WP_000646085.1 or WP_000061766.1 | -
OHOR: alcohol:NAD+ oxidoreductase | 1-Hydroxymethylnaphthalene + Nicotinamide adenine dinucleotide <=> 1-Naphthaldehyde + proton + Nicotinamide adenine dinucleotide - reduced | cytosol | - | WP_000645210.1 or A177_RS22825 or WP_001058819.1 or A177_RS14330 or WP_000061766.1 or A177_RS15895 or A177_RS18220 or WP_000234742.1 or A177_RS09600 or A177_RS10415 or WP_000646085.1 | -
OPMEPH: Orthophosphoric-monoester phosphohydrolase (alkaline optimum) | Water + Phosphate monoester <=> proton + alcohol + hydrogenphosphate | cytosol | - | WP_000114251.1 | -
PDT: NAD+:peptide-diphthamide N-(ADP-D-ribosyl)transferase | Nicotinamide adenine dinucleotide + Peptide diphthamide <=> proton + Nicotinamide + Peptide N-(ADP-D-ribosyl)diphthamide | cytosol | - | A177_RS17480 or WP_000477831.1 | -
POHNADOR: primary_alcohol:NAD+ oxidoreductase | Primary alcohol + Nicotinamide adenine dinucleotide <=> Aldehyde + proton + Nicotinamide adenine dinucleotide - reduced | cytosol | - | WP_001058819.1 or WP_000645210.1 or A177_RS22825 or A177_RS14330 or WP_000061766.1 or A177_RS18220 or A177_RS09600 or A177_RS15895 or WP_000234742.1 or WP_000646085.1 or A177_RS10415 | -
PPH: [Acetyl-CoA carboxylase] phosphate phosphohydrolase | [Acetyl-CoA carboxylase] phosphate + Water <=> [Acetyl-CoA carboxylase] + proton + hydrogenphosphate | cytosol | - | WP_000482904.1 | -
PRDX: Peroxidase (Multiple Substrates) | Hydrogen peroxide + methanol => formaldehyde + 2 Water | cytosol | 1.11.1.21, 1.11.1.6, 1.11.1.7 | (A177_RS20940 or A177_RS08630) or (A177_RS20940 or WP_001199134.1) | -
SOHOR: Secondary_alcohol:NAD+ oxidoreductase | Secondary alcohol + Nicotinamide adenine dinucleotide <=> proton + Ketone + Nicotinamide adenine dinucleotide - reduced | cytosol | - | A177_RS10415 or WP_000646085.1 or A177_RS18220 or A177_RS15895 or A177_RS09600 or WP_000234742.1 or WP_000061766.1 or A177_RS14330 or A177_RS22825 or WP_000645210.1 or WP_001058819.1 | -

Genes: WP_001090370.1, WP_001296627.1, A177_RS20870, WP_001219237.1, A177_RS03150, WP_000357259.1, A177_RS00405, A177_RS16725, WP_000651599.1, WP_000861334.1, WP_000643690.1, A177_RS21655, WP_000068706.1, A177_RS14330, WP_000645210.1, A177_RS22825, WP_001058819.1, A177_RS18220, A177_RS09600, A177_RS15895, WP_000234742.1, A177_RS10415, WP_000646085.1, WP_000061766.1, WP_000114251.1, A177_RS17480, WP_000477831.1, WP_000482904.1, A177_RS20940, A177_RS08630, WP_001199134.1